AGORA2 Lactobacillus buchneri NRRL B 30929: Pentose and glucuronate interconversions
Organism: Lactobacillus buchneri NRRL B 30929
20 reactions and 39 genes.
Reactions are grouped by the subsystem they have in other AGORA2 strains.

1. D-Arabinonate hydro-lyase (ABNTHL)
   D-Arabinonate <=> 2-Dehydro-3-deoxy-D-xylonate + Water  (cytoplasm)
   Genes: WP_013727016.1 or WP_013727421.1

2. L-arabinitol:NADP oxidoreductase (ABTOXy), EC 1.1.1.21
   L-arabinitol + Nicotinamide adenine dinucleotide phosphate <=> L-arabinose + proton + Nicotinamide adenine dinucleotide phosphate - reduced  (cytoplasm)
   Genes: LBUC_RS10785 or LBUC_RS02015 or LBUC_RS11025 or LBUC_RS02625 or LBUC_RS02150
   MetaNetX MNXR757

3. L-arabinose isomerase (ARAI), EC 5.3.1.4
   L-arabinose <=> L-Ribulose  (cytoplasm)
   Genes: LBUC_RS10795 or LBUC_RS10000 or WP_013728870.1 or WP_013728712.1
   MetaNetX MNXR5440

4. 2-deoxy-D-gluconate 3-dehydrogenase (DOGDH)
   2-Deoxy-D-gluconate + Nicotinamide adenine dinucleotide <=> 3-Dehydro-2-deoxy-D-gluconate + proton + Nicotinamide adenine dinucleotide - reduced  (cytoplasm)
   Genes: LBUC_RS10665 or WP_013728844.1 or LBUC_RS00400 or WP_013726933.1

5. D ribose aldose ketose isomerase (DRIBI)
   D-ribose <=> D-ribulose  (cytoplasm)
   Genes: LBUC_RS11335
   MetaNetX MNXR71594

6. GDP-L-galactose phosphorylase (GDPGALP)
   hydrogenphosphate + GDP-L-galactose <=> D-galactopyranose 1-phosphate + GDP + proton  (cytoplasm)
   Genes: WP_013727859.1

7. D-Galactono-1,4-lactone hydroxyacylhydrolase (GLHAH)
   gamma-D-Galactonolactone + Water <=> D-Galactonate + proton  (cytoplasm)
   Genes: WP_013728350.1

8. ATP:D-galacturonate 1-phosphotransferase (GLRNTPT)
   ATP + D-Galacturonate <=> ADP + D-Galacturonate 1-phosphate  (cytoplasm)
   Genes: WP_013727984.1

9. glucuronate isomerase (D-glucuronate) (GUI1), EC 5.3.1.12
   D-glucuronate <=> D-Fructuronate  (cytoplasm)
   Genes: LBUC_RS10835 or WP_013728879.1 or WP_013727535.1
   MetaNetX MNXR2849

10. Mannonate oxidoreductase (MANAO), EC 1.1.1.57
   D-Mannonate + Nicotinamide adenine dinucleotide <=> D-Fructuronate + proton + Nicotinamide adenine dinucleotide - reduced  (cytoplasm)
   Genes: LBUC_RS10840
   MetaNetX MNXR3421

11. glucuronate isomerase (D-galacturonate) (GUI2), EC 5.3.1.12
   D-Galacturonate <=> D-Tagaturonate  (cytoplasm)
   Genes: LBUC_RS10835 or WP_013728879.1 or WP_013727535.1
   MetaNetX MNXR84894

12. D-mannonate hydrolyase (MNNH), EC 4.2.1.8
   D-Mannonate => 2-Dehydro-3-deoxy-D-gluconate + Water  (cytoplasm)
   Genes: LBUC_RS03230 or WP_013727465.1
   MetaNetX MNXR3617

13. 2-dehydro-3-deoxygluconokinase (DDGLK), EC 2.7.1.178, 2.7.1.45
   2-Dehydro-3-deoxy-D-gluconate + ATP => 2-Dehydro-3-deoxy-D-gluconate 6-phosphate + ADP + proton  (cytoplasm)
   Genes: LBUC_RS00405 or LBUC_RS03235 or LBUC_RS02645 or LBUC_RS10510

14. 2-deoxy-D-gluconate 3-dehydrogenase (DGC3D2)
   2-Dehydro-3-deoxy-D-gluconate + Nicotinamide adenine dinucleotide <=> 2,5-Diketo-3-deoxy-D-gluconate + proton + Nicotinamide adenine dinucleotide - reduced  (cytoplasm)
   Genes: LBUC_RS00400 or LBUC_RS10665 or WP_013728844.1 or WP_013726933.1

15. L-ribulose-5-phosphate 3-epimerase (RB5PE)
   L-Ribulose 5-phosphate <=> L-Xylulose 5-phosphate  (cytoplasm)
   Genes: 511437.3.1221_38.peg
   MetaNetX MNXR5347

16. L-ribulose-phosphate 4-epimerase (RBP4E), EC 5.1.3.4
   L-Ribulose 5-phosphate <=> D-xylulose 5-phosphate(2-)  (cytoplasm)
   Genes: LBUC_RS02195 or WP_013727266.1
   MetaNetX MNXR4588

17. Rhamnulose-1-phosphate aldolase (xylulose-1-phosphate) (RMPA2), EC 4.1.2.19
   L-Xylulose 1-phosphate => Dihydroxyacetone phosphate + glycolaldehyde  (cytoplasm)
   Genes: LBUC_RS10965 or LBUC_RS10215
   MetaNetX MNXR55400

18. UDP galactose:undecaprenyl-phosphate galactose phosphotransferase (UCPGPT)
   Undecaprenyl phosphate + UDP-D-galactose(2-) <=> alpha-D-Galactosyl-diphosphoundecaprenol + UMP  (cytoplasm)
   Genes: LBUC_RS12425

19. UDP-glucose 4,6-hydro-lyase (UDP-4-dehydro-6-deoxy-D-glucose-forming) (UDPG46HL)
   UDPglucose <=> Water + UDP-4-dehydro-6-deoxy-D-glucose  (cytoplasm)
   Genes: WP_013727465.1 or LBUC_RS03230

20. xylose isomerase (XYLI1), EC 5.3.1.5
   aldehydo-D-xylose <=> D-xylulose  (cytoplasm)
   Genes: LBUC_RS01970 or WP_013727223.1 or WP_013729006.1 or LBUC_RS11495
   MetaNetX MNXR93714

Genes: WP_013727016.1, WP_013727421.1, LBUC_RS10785, LBUC_RS02015, LBUC_RS11025, LBUC_RS02625, LBUC_RS02150, LBUC_RS10795, LBUC_RS10000, WP_013728870.1, WP_013728712.1, LBUC_RS00405, LBUC_RS03235, LBUC_RS02645, LBUC_RS10510, LBUC_RS00400, LBUC_RS10665, WP_013728844.1, WP_013726933.1, LBUC_RS11335, WP_013727859.1, WP_013728350.1, WP_013727984.1, LBUC_RS10835, WP_013728879.1, WP_013727535.1, LBUC_RS10840, LBUC_RS03230, WP_013727465.1, 511437.3.1221_38.peg, LBUC_RS02195, WP_013727266.1, LBUC_RS10965, LBUC_RS10215, LBUC_RS12425, LBUC_RS01970, WP_013727223.1, WP_013729006.1, LBUC_RS11495